Pathway: Two-component system - Haemophilus influenzae 723
KEGG pathway hix02020
Organism: Haemophilus influenzae 723 (Prokaryotes > Bacteria > other Gammaproteobacteria > Haemophilus)
The steps and any description are KEGG's general ones. This genome's genes are matched to them by orthology.
Class: Environmental Information Processing > Signal transduction

Two-component signal transduction systems enable bacteria to sense, respond, and adapt to changes in their environment or in their intracellular state. Each two-component system consists of a sensor protein-histidine kinase (HK) and a response regulator (RR). In the prototypical two-component pathway, the sensor HK phosphorylates its own conserved His residue in response to a signal(s) in the environment. Subsequently, the phosphoryl group of HK is transferred onto a specific Asp residue on the RR. The activated RR can then effect changes in cellular physiology, often by regulating gene expression. Two-component pathways thus often enable cells to sense and respond to stimuli by inducing changes in transcription.

Interactions and regulation (reference wiring, genes placed by orthology)
- Key: -> activation, -| inhibition, => induced expression, =| repressed expression, --- binding, -+- dissociation, ..> indirect effect, -/- lost interaction, ... state change.
- Orthophosphate is linked to phoR (relation type not given)
- phoR -> phoB (phosphorylation)
- Nitrate/Nitrite is linked to narX (relation type not given)
- narX -> narL (phosphorylation)
- L-Noradrenaline/L-Adrenaline -> qseC
- qseC -> basR (phosphorylation)
- Ubiquinone/Menaquinone/2-Demethylmenaquinone -| arcB_2
- arcB_2 -> arcA (phosphorylation)
- NTHI723_01746 [glnD] -> glnB
- L-Noradrenaline/L-Adrenaline is linked to qseC (relation type not given)

Genes
- phoR (NTHI723_00199): Phosphate regulon sensor protein phoR [K07636; EC 2.7.13.3]
- phoB (NTHI723_00198): Phosphate regulon transcriptional regulatory protein phoB [K07657]
- pstS (NTHI723_00194): Phosphate-binding protein pstS precursor [K02040]
- phoP (NTHI723_00771): Alkaline phosphatase synthesis transcriptional regulatory protein phoP [K07662]
- qseC (NTHI723_01759): Sensor protein qseC [K07645; EC 2.7.13.3]
- basR (NTHI723_01758): Transcriptional regulatory protein BasR [K07666]
- arcB_2 (NTHI723_01483): Aerobic respiration control sensor protein ArcB [K07648; EC 2.7.13.3]
- arcA (NTHI723_00732): Dye resistance protein [K07773]
- dnaA (NTHI723_00621): Chromosomal replication initiator protein DnaA [K02313]
- citC (NTHI723_01692): [Citrate [pro-3S]-lyase] ligase [K01910; EC 6.2.1.22]
- citD (NTHI723_01693): Citrate lyase gamma chain [K01646]
- citE (NTHI723_01694): Citrate lyase subunit beta [K01644; EC 4.1.3.34]
- citF (NTHI723_01695): Citrate lyase alpha chain [K01643; EC 2.8.3.10]
- NTHI723_01696: triphosphoribosyl-dephospho-CoA synthase [K13927; EC 2.7.7.61, 2.4.2.52]
- dcuA (NTHI723_00918): Anaerobic C4-dicarboxylate transporter DcuA [K07792]
- dcuB (NTHI723_01550): Anaerobic C4-dicarboxylate transporter DcuB [K07792]
- narX (NTHI723_01430): Nitrate/nitrite sensor protein narX [K07674; EC 2.7.13.3]
- narL (NTHI723_00937): Nitrate/nitrite response regulator protein narL [K07685]
- frdA (NTHI723_00773): Fumarate reductase flavoprotein subunit [K00244; EC 1.3.5.1]
- frdB (NTHI723_00774): Fumarate reductase iron-sulfur subunit [K00245; EC 1.3.5.1]
- frdC (NTHI723_00775): Fumarate reductase 15 kDa hydrophobic protein [K00246]
- frdD (NTHI723_00776): Fumarate reductase 13 kDa hydrophobic protein [K00247]
- csrA (NTHI723_00795): Carbon storage regulator [K03563]
- NTHI723_01746: PII uridylyl-transferase [K00990; EC 2.7.7.59]
- glnB (NTHI723_01349): Nitrogen regulatory protein P-II 1 [K04751]
- glnA (NTHI723_00743): Glutamine synthetase [K01915; EC 6.3.1.2]
- atoD (NTHI723_00836): Acetate CoA-transferase subunit alpha [K01034; EC 2.8.3.8, 2.8.3.9]
- atoA (NTHI723_00837): Acetate CoA-transferase subunit beta [K01035; EC 2.8.3.8, 2.8.3.9]
- atoE (NTHI723_00838): Short-chain fatty acids transporter [K02106]
- thlA (NTHI723_00839): Acetyl-CoA acetyltransferase [K00626; EC 2.3.1.9]
- siaP (NTHI723_01557): Neu5Ac-binding protein [K11688]
- NTHI723_01663: hypothetical protein [K11688]
- yiaM (NTHI723_01664): 2,3-diketo-L-gulonate TRAP transporter small permease protein yiaM [K11689]
- siaT_2 (NTHI723_01665): Neu5Ac permease [K11690]
- siaT_1 (NTHI723_01556): Neu5Ac permease [K21393]
- crp_1 (NTHI723_00655): cAMP regulatory protein [K10914]
- cydA (NTHI723_00564): Cytochrome d ubiquinol oxidase subunit 1 [K00425; EC 7.1.1.7]
- cydB (NTHI723_00565): Cytochrome d ubiquinol oxidase subunit 2 [K00426; EC 7.1.1.7]
- pilE (NTHI723_01393): Pilin [K02682]
